# Cardiolipin Biosynthesis CL(14:0/18:1(11Z)/18:1(9Z)/20:1(11Z)) (PW009276)

Organism: Saccharomyces cerevisiae S288C
Source: YMDB

## Proteins
Probable 1-acyl-sn-glycerol-3-phosphate acyltransferase (SLC1, YDL052C, P33333); Glycerol-3-phosphate O-acyltransferase 1 (GPT1, YBL011W, P32784); Glycerol-3-phosphate O-acyltransferase 2 (GPT2, YKR067W, P36148); Lysophospholipid acyltransferase (ALE1, YOR175C, Q08548); CDP-diacylglycerol--glycerol-3-phosphate 3-phosphatidyltransferase (PGS1, YCL004W, P25578); Phosphatidate cytidylyltransferase (CDS1, YBR029C, P38221); Cardiolipin synthase (CRD1, YDL142C, Q07560); Lipase 5 (TGL5, YOR081C, Q12043); Lipase 4 (TGL4, YKR089C, P36165); Phosphatidylglycerophosphatase GEP4, mitochondrial (GEP4, YHR100C, P38812); Taz1p (N1NWI7); Cld1p (N1P9W4); Mitochondrial distribution and morphology protein 35 (MDM35, YKL053C-A, O60200); Mitochondrial distribution and morphology protein 10 (MDM10, YAL010C, P18409); Maintenance of mitochondrial morphology protein 1 (MMM1, YLL006W, P41800); Mitochondrial distribution and morphology protein 34 (MDM34, YGL219C, P53083); Phosphatidate cytidylyltransferase, mitochondrial (TAM41, YGR046W, P53230); Protein UPS1, mitochondrial (UPS1, YLR193C, Q05776); Lysophosphatidic acid:oleoyl-CoA acyltransferase 1 (LOA1, YPR139C, Q06508); Mitochondrial distribution and morphology protein 12 (MDM12, YOL009C, Q92328)

## Metabolites
Coenzyme A; Glycerol 3-phosphate; Pyrophosphate; LPA(16:0/0:0); Cytidine triphosphate; Palmityl-CoA; Dihydroxyacetone phosphate; Cytidine monophosphate; NADPH; NADP; hexadec-2-enoyl-CoA; palmitoyl-CoA; hydron; water; phosphate; PA(16:0/16:1(9Z)); CL(14:0/18:1(11Z)/18:1(9Z)/20:1(11Z)); 1-MLCL(0:0/16:0/16:0/16:0); 2-MLCL(16:0/16:0/16:0/0:0); CDP-DG(14:0/18:1(11Z)); CDP-DG(18:1(9Z)/20:1(11Z)); PA(14:0/18:1(11Z)); PGP(14:0/18:1(11Z)); PG(14:0/18:1(11Z)); Glycerone phosphate

## Reactions of these enzymes among the pathway's metabolites
1. PA(14:0/18:1(11Z)) + Hydrogen Ion + Cytidine triphosphate => Pyrophosphate + CDP-DG(14:0/18:1(11Z)); enzyme: Phosphatidate cytidylyltransferase (CDS1), Phosphatidate cytidylyltransferase, mitochondrial (TAM41)
2. CDP-DG(14:0/18:1(11Z)) + Glycerol 3-phosphate => PGP(14:0/18:1(11Z)) + Hydrogen Ion + Cytidine monophosphate; enzyme: CDP-diacylglycerol--glycerol-3-phosphate 3-phosphatidyltransferase (PGS1)
3. PGP(14:0/18:1(11Z)) + Water => Phosphate + PG(14:0/18:1(11Z)); enzyme: Phosphatidylglycerophosphatase GEP4, mitochondrial (GEP4)
4. PG(14:0/18:1(11Z)) + CDP-DG(18:1(9Z)/20:1(11Z)) => Cytidine monophosphate + Hydrogen Ion + CL(14:0/18:1(11Z)/18:1(9Z)/20:1(11Z)); enzyme: Cardiolipin synthase (CRD1)
5. CL(14:0/18:1(11Z)/18:1(9Z)/20:1(11Z)) => 1-MLCL(0:0/16:0/16:0/16:0); enzyme: Cld1p (N1P9W4)
6. 2-MLCL(16:0/16:0/16:0/0:0) => CL(14:0/18:1(11Z)/18:1(9Z)/20:1(11Z)); enzyme: Taz1p (N1NWI7)